One subsystem of AGORA2 Escherichia coli KTE186, a genome-scale metabolic model of Escherichia coli KTE186, version 2.01: 15 reactions and 16 genes.

- H2O + 1-phosphatidyl-1D-myo-inositol 3,4-bisphosphate(5-) -> 1-phosphatidyl-1D-myo-inositol 3-phosphate(3-) + phosphate in the cytosol. 1-Phosphatidyl-1D-Myo-Inositol-3, 4-Bisphosphate 4-Phosphohydrolase (EC 3.1.3.66), encoded by A13I_RS12965.
- ATP + 1D-myo-inositol 1,4,5-trisphosphate(6-) -> ADP + H+ + 1D-myo-inositol 1,3,4,5-tetrakisphosphate(8-) in the cytosol. Inositol-1, 4, 5-Trisphosphate 3-Kinase, encoded by WP_016237839.1 or A13I_RS07430.
- H2O + 1D-myo-inositol 1-phosphate(2-) -> myo-inositol + phosphate in the cytosol. Myo-Inositol 1-Phosphatase (EC 3.1.3.25), encoded by A13I_RS22400.
- myo-inositol + NAD+ -> 2-Inosose + H+ + NADH in the cytosol. inositol 2 dehydrogenase (EC 1.1.1.18), encoded by WP_000172703.1 or WP_000736098.1.
- 2-Inosose -> D-2,3-Diketo 4-deoxy-epi-inositol + H2O in the cytosol. 2-Inosose dehydratase (EC 4.2.1.44), encoded by A13I_RS10570.
- D-2,3-Diketo 4-deoxy-epi-inositol + H2O -> 2-deoxy-5-keto-D-gluconic acid + H+ in the cytosol. D-2,3-Diketo 4-deoxy-epi-inositol dehydratase (EC 3.7.1), encoded by A13I_RS10525.
- 5-Deoxy glucuronic acid <-> 2-deoxy-5-keto-D-gluconic acid in the cytosol. 5-deoxy-glucuronate isomerase (EC 5.3.1.-) (EC 5.3.1.30), encoded by WP_000002010.1 or A13I_RS10585.
- ATP + 2-deoxy-5-keto-D-gluconic acid -> ADP + 6-phosphonato-5-dehydro-2-deoxy-D-gluconate(3-) + H+ in the cytosol. 2-Deoxy-5-Keto-D-gluconate kinase (EC 2.7.1.92), encoded by (WP_000002010.1 or A13I_RS10585) and A13I_RS10535.
- D-2,3-Diketo 4-deoxy-epi-inositol + H2O -> 5-Deoxy glucuronic acid + H+ in the cytosol. D-2,3-Dikety 4-deoxy-epi-inisitol dehydratase (EC 3.7.1.22), encoded by A13I_RS10525.
- H2O + 1D-myo-Inositol 3,4-bisphosphate -> 1D-myo-inositol 3-phosphate(2-) + phosphate in the cytosol. Inositol-3, 4-Bisphosphate 4-Phosphatase (EC 3.1.3.66), encoded by A13I_RS12965.
- H2O + 1D-myo-inositol 3-phosphate(2-) -> myo-inositol + phosphate in the cytosol. Myo-Inositol 3-Phosphatase (EC 3.1.3.25), encoded by A13I_RS22400.
- H2O + 1D-myo-inositol 4-phosphate(2-) -> myo-inositol + phosphate in the cytosol. Myo-Inositol 4-Phosphatase (EC 3.1.3.25), encoded by A13I_RS22400.
- H2O + myo-inositol hexakisphosphate(12-) <-> myo-inositol 1,3,4,5,6-pentakisphosphate(10-) + phosphate in the cytosol. myo-Inositol-hexakisphosphate 6-phosphohydrolase, encoded by A13I_RS12060 or WP_001132964.1.
- H2O + 1-phosphatidyl-1D-myo-inositol 3,4,5-trisphosphate(7-) <-> phosphatidylinositol 4,5-bisphosphate + phosphate in the cytosol. Phosphatidylinositol-3,4,5-trisphosphate 3-phosphohydrolase, encoded by WP_000491496.1.
- ATP + 1-phosphatidyl-1D-myo-inositol 4-phosphate(3-) <-> ADP + H+ + phosphatidylinositol 4,5-bisphosphate in the cytosol. ATP:1-phosphatidyl-1D-myo-inositol-4-phosphate 5-phosphotransferase, encoded by WP_000818618.1 or WP_000193384.1.

Subsystem: Inositol phosphate metabolism